colupulone and cohumulone biosynthesis in Diaphorobacter nitroreducens
Subsystem of Diaphorobacter-nitroreducens (paromita98/RECONSTRUCTION-OF-GENOME-SCALE-METABOLIC-MODEL), a genome-scale metabolic model of Diaphorobacter nitroreducens. It holds 3 reactions and 2 genes.

1. Acetate:CoA ligase (AMP-forming) (rxn00175_c0), EC 6.2.1.1
   ATP + CoA + Acetate → PPi + H+ + AMP + Acetyl-CoA  (cytosol)
   Genes: NZ_CP016278_1_1104183_1102306 or NZ_CP016278_1_2157925_2155946

2. ATP:acetate adenylyltransferase (rxn00226_c0), EC 6.2.1.1
   ATP + Acetate → PPi + Acetyl adenylate  (cytosol)
   Genes: NZ_CP016278_1_1104183_1102306 or NZ_CP016278_1_2157925_2155946

3. acetyl adenylate:CoA acetyltransferase (rxn00176_c0), EC 6.2.1.1
   CoA + Acetyl adenylate → H+ + AMP + Acetyl-CoA  (cytosol)
   Genes: NZ_CP016278_1_1104183_1102306 or NZ_CP016278_1_2157925_2155946

Genes: NZ_CP016278_1_1104183_1102306, NZ_CP016278_1_2157925_2155946